1101 (emmaatlls/git_repository_emma): Metabolite Repair
Organism: an organism or community that the file does not name
6 reactions and 1 gene.
The model file names no subsystems; reactions are grouped by the subsystem or pathway that their identifiers have in BiGG, VMH, KEGG or MetaCyc, so a group may be only a fragment of its pathway.

reaction | equation | compartment | EC | gene rule | PMID
NADHHR: NADH hydratase | H2O + Nicotinamide adenine dinucleotide - reduced => (R)-NADHX | cytosol | - | none (spontaneous) | -
NADHXE: NADHX epimerase | Adenosine 5'-(3-{5-[(2S)-5-carbamoyl-2-hydroxy-3,4-dihydropyridin-1-yl]-5-deoxy-?-D-ribofuranosyl} dihydrogen diphosphate) <=> (R)-NADHX | cytosol | - | HAOEBK_03804 | -
NADHXD: NADHX dehydratase | ADP + Adenosine 5'-(3-{5-[(2S)-5-carbamoyl-2-hydroxy-3,4-dihydropyridin-1-yl]-5-deoxy-?-D-ribofuranosyl} dihydrogen diphosphate) => AMP + H+ + Nicotinamide adenine dinucleotide - reduced + Phosphate | cytosol | - | HAOEBK_03804 | -
NADPHHR: NADPH hydratase | H2O + Nicotinamide adenine dinucleotide phosphate - reduced => (R)-NADPHX | cytosol | - | none (spontaneous) | -
NADPHXE: NADPHX epimerase | (R)-NADPHX <=> (S)-NADPHX | cytosol | - | HAOEBK_03804 | -
NADPHXD: NADPHX dehydratase | ADP + (S)-NADPHX => AMP + H+ + Nicotinamide adenine dinucleotide phosphate - reduced + Phosphate | cytosol | - | HAOEBK_03804 | -